One subsystem of AGORA2 Escherichia coli KTE87, a genome-scale metabolic model of Escherichia coli KTE87, version 2.01: 16 reactions and 23 genes.

1. 3,4-Dihydroxy-2-butanone-4-phosphate synthase, EC 4.1.99.12
   D-ribulose 5-phosphate(2-) -> 3,4-dihydroxy-2-butanone 4-phosphate + Formate + H+  (cytosol)
   Genes: 1182692.3.3845_6.peg

2. riboflavin synthase, EC 2.5.1.9
   4-(1-D-Ribitylamino)-5-aminouracil + 3,4-dihydroxy-2-butanone 4-phosphate -> 6,7-Dimethyl-8-(1-D-ribityl)lumazine + 2 H2O + phosphate  (cytosol)
   Genes: 1182692.3.990_8.peg

3. riboflavin synthase, EC 2.5.1.9
   2 6,7-Dimethyl-8-(1-D-ribityl)lumazine -> 4-(1-D-Ribitylamino)-5-aminouracil + Riboflavin  (cytosol)
   Genes: 1182692.3.2206_10.peg

4. CTP:riboflavin 5-phosphotransferase
   CTP + Riboflavin <-> CDP + FMN + H+  (cytosol)
   Genes: WP_001296434.1

5. Acid Phosphatase (FMN), EC 3.1.3.2
   FMN + H2O -> phosphate + Riboflavin  (cytosol)
   Genes: WP_000114254.1

6. Riboflavin Kinase, EC 2.7.1.26
   ATP + Riboflavin -> ADP + FMN + H+  (cytosol)
   Genes: 1182692.3.395_19_17.peg

7. FMN Adenylyltransferase, EC 2.7.7.2
   ATP + FMN + H+ -> FAD + Diphosphate  (cytosol)
   Genes: 1182692.3.395_19_17.peg

8. FMN reductase, EC 1.5.1.29
   FMN + H+ + NADH -> Reduced FMN + NAD+  (cytosol)
   Genes: WP_001179443.1 or A1W7_RS17250

9. diaminohydroxyphosphoribosylaminopryrimidine deaminase (25drapp), EC 3.5.4.26
   2,5-Diamino-6-(ribosylamino)-4-(3H)-pyrimidinone 5-phosphate + H2O + H+ -> 5-Amino-6-(5-phosphoribosylamino)uracil + Ammonium  (cytosol)
   Genes: 1182692.3.989_2_5.peg

10. 5-amino-6-(5-phosphoribosylamino)uracil reductase, EC 1.1.1.193
   5-Amino-6-(5-phosphoribosylamino)uracil + H+ + NADPH -> 5-Amino-6-(5-phosphoribitylamino)uracil + NADP+  (cytosol)
   Genes: 1182692.3.989_2_5.peg

11. pyrimidine phosphatase, EC 3.1.3.-
   5-Amino-6-(5-phosphoribitylamino)uracil + H2O -> 4-(1-D-Ribitylamino)-5-aminouracil + phosphate  (cytosol)
   Genes: WP_001298457.1

12. Ferroxidase, EC 1.16.3.1
   4 Fe2+ + 4 H+ + O2 -> 4 Fe3+ + 2 H2O  (cytosol)
   Genes: A1W7_RS17850

13. GTP cyclohydrolase II, EC 3.5.4.25
   GTP + 3 H2O -> 2,5-Diamino-6-hydroxy-4-(5-phosphoribosylamino)-pyrimidine + Formate + 2 H+ + Diphosphate  (cytosol)
   Genes: 1182692.3.1849.peg

14. diaminohydroxyphosphoribosylaminopyrimidine deaminase, EC 3.5.4.26
   2,5-Diamino-6-hydroxy-4-(5-phosphoribosylamino)-pyrimidine + H2O + H+ -> 5-Amino-6-(5-phosphoribosylamino)uracil + Ammonium  (cytosol)
   Genes: (A1W7_RS19525 and A1W7_RS19525) or (WP_000012245.1 or A1W7_RS07460)

15. GTP diphosphokinase, EC 2.7.6.5
   ATP + GTP -> AMP + Guanosine 3-diphosphate 5-triphosphate + H+  (cytosol)
   Genes: A1W7_RS07990 or A1W7_RS03105 or WP_000226815.1

16. 5-Nucleotidase (dTMP), EC 3.1.3.35, 3.1.3.5, 3.1.3.89
   H2O + NMN -> phosphate + N-Ribosylnicotinamide  (cytosol)
   Genes: (A1W7_RS19205 or A1W7_RS01350 or A1W7_RS01355 or A1W7_RS01340) or A1W7_RS00635

Genes: WP_000114254.1, 1182692.3.989_2_5.peg, 1182692.3.3845_6.peg, A1W7_RS19525, WP_000012245.1, A1W7_RS07460, A1W7_RS17850, 1182692.3.395_19_17.peg, WP_001179443.1, A1W7_RS17250, 1182692.3.1849.peg, A1W7_RS07990, A1W7_RS03105, WP_000226815.1, A1W7_RS19205, A1W7_RS01350, A1W7_RS01355, A1W7_RS01340, A1W7_RS00635, WP_001298457.1, WP_001296434.1, 1182692.3.990_8.peg, 1182692.3.2206_10.peg

Subsystem: Vitamin B2 metabolism